YL44 (AGStecher/OMM12-Resource): UMP biosynthesis III
Organism: Akkermansia muciniphila
7 reactions and 5 genes.

1. hydrogen-carbonate:L-glutamine amido-ligase (ADP-forming, carbamate-phosphorylating), EC 6.3.5.5, 2.7.2.9
   H2O + 2 ATP + L-Glutamine + H2CO3 -> Phosphate + 2 H+ + 2 ADP + L-Glutamate + Carbamoylphosphate  (cytosol)
   Genes: (QQR32744_1 or QQR33397_1) and QQR33396_1

2. Carbamoyl-phosphate:L-aspartate carbamoyltransferase, EC 2.1.3.2
   Carbamoylphosphate + L-Aspartate <-> Phosphate + H+ + N-Carbamoyl-L-aspartate  (cytosol)

3. (S)-Dihydroorotate amidohydrolase, EC 3.5.2.3
   H2O + S-Dihydroorotate <-> H+ + N-Carbamoyl-L-aspartate  (cytosol)
   Genes: QQR32274_1 or QQR34095_1

4. Orotidine-5'-phosphate:diphosphate phospho-alpha-D-ribosyl-transferase, EC 2.4.2.10
   PRPP + Orotate -> PPi + H+ + Orotidylic acid  (cytosol)

5. orotidine-5'-phosphate carboxy-lyase (UMP-forming), EC 4.1.1.23
   H+ + Orotidylic acid -> CO2 + UMP  (cytosol)

6. rxn07456, EC 6.3.5.5, 2.7.2.9
   NH3 + 2 ATP + H2CO3 -> Phosphate + 2 H+ + 2 ADP + Carbamoylphosphate  (cytosol)
   Genes: (QQR32744_1 or QQR33397_1) and QQR33396_1

7. 5-fluorouridine monophosphate:diphosphate phospho-alpha-D-ribosyl-transferase, EC 2.4.2.10
   PRPP + 5-FU -> PPi + 5-Fluorouridine monophosphate  (cytosol)

Genes: QQR32744_1, QQR33397_1, QQR33396_1, QQR32274_1, QQR34095_1